Folate biosynthesis in an organism or community that the file does not name
Subsystem of Psychrobacter_sp_S23_bc19_testmultiplegenomes (TheMEMOLab/SalmonMicrobialGenomeAtlas_SMGA), a genome-scale metabolic model of an organism or community that the file does not name. It holds 12 reactions and 13 genes.
The model file names no subsystems; reactions are grouped by the subsystem or pathway that their identifiers have in BiGG, VMH, KEGG or MetaCyc, so a group may be only a fragment of its pathway.

reaction | equation | compartment | EC | gene rule | PMID
R_rxn00302: GTP 8 9 hydrolase | H2O + GTP → Formamidopyrimidine nucleoside triphosphate | cytosol | 3.5.4.16 | Psychrobacter_sp._S23_bc19__testmultiplegenomes.RAST.CDS.1414 | -
R_rxn03419: formamidopyrimidine nucleoside triphosphate amidohydrolase | H2O + Formamidopyrimidine nucleoside triphosphate ⇌ H+ + Formate + 2,5-Diaminopyrimidine nucleoside triphosphate | cytosol | 3.5.4.16 | Psychrobacter_sp._S23_bc19__testmultiplegenomes.RAST.CDS.1414 | -
R_rxn03421: 2 5 Diaminopyrimidine nucleoside triphosphate mutase | 2,5-Diaminopyrimidine nucleoside triphosphate ⇌ 2,5-Diamino-6-(5-triphosphoryl-3,4-trihydroxy-2-oxopentyl)- amino-4-oxopyrimidine | cytosol | 3.5.4.16 | Psychrobacter_sp._S23_bc19__testmultiplegenomes.RAST.CDS.1414 | -
R_rxn03174: 2 Amino 4 hydroxy 6 erythro 1 2 3 trihydroxypropyl dihydropteridine triphosphate hydrolase | 2,5-Diamino-6-(5-triphosphoryl-3,4-trihydroxy-2-oxopentyl)- amino-4-oxopyrimidine → H2O + 2-Amino-4-hydroxy-6-(erythro-1,2,3-trihydroxypropyl)dihydropteridine triphosphate | cytosol | 3.5.4.16 | Psychrobacter_sp._S23_bc19__testmultiplegenomes.RAST.CDS.998 or Psychrobacter_sp._S23_bc19__testmultiplegenomes.RAST.CDS.1414 | -
R_rxn03167: 2 Amino 4 hydroxy 6 erythro 1 2 3 trihydroxypropyl dihydropteridine triphosphate phosphohydrolase alkaline optimum | 3 H2O + 2-Amino-4-hydroxy-6-(erythro-1,2,3-trihydroxypropyl)dihydropteridine triphosphate → 3 H+ + 3 Phosphate + Dihydroneopterin | cytosol | 3.1.3.1 | (Psychrobacter_sp._S23_bc19__testmultiplegenomes.RAST.CDS.2976 or Psychrobacter_sp._S23_bc19__testmultiplegenomes.RAST.CDS.1962) or (Psychrobacter_sp._S23_bc19__testmultiplegenomes.RAST.CDS.2018 or Psychrobacter_sp._S23_bc19__testmultiplegenomes.RAST.CDS.735) | -
R_rxn02504: 2 amino 4 hydroxy 6 D erythro 1 2 3 trihydroxypropyl 7 8 dihydropteridine glycolaldehyde lyase | Dihydroneopterin ⇌ 6-hydroxymethyl dihydropterin + Glycolaldehyde | cytosol | 4.1.2.25 | Psychrobacter_sp._S23_bc19__testmultiplegenomes.RAST.CDS.1121 | -
R_rxn02200: 2 amino 4 hydroxy 6 hydroxymethyl 7 8 dihydropteridine 4 aminobenzoate 2 amino 4 hydroxydihydropteridine 6 methenyltransferase | 4-Aminobenzoate + 6-hydroxymethyl dihydropterin ⇌ H2O + Dihydropteroate | cytosol | 2.5.1.15 | Psychrobacter_sp._S23_bc19__testmultiplegenomes.RAST.CDS.322 or Psychrobacter_sp._S23_bc19__testmultiplegenomes.RAST.CDS.2693 | -
R_rxn01603: 7 8 dihydropteroate L glutamate ligase ADP forming | ATP + L-Glutamate + Dihydropteroate → H+ + ADP + Phosphate + 7,8-Dihydrofolate | cytosol | 6.3.2.12, 6.3.2.17 | Psychrobacter_sp._S23_bc19__testmultiplegenomes.RAST.CDS.2254 and Psychrobacter_sp._S23_bc19__testmultiplegenomes.RAST.CDS.2254 | -
R_rxn02503: ATP 2 amino 4 hydroxy 6 hydroxymethyl 7 8 dihydropteridine 6 pyrophosphotransferase | ATP + 6-hydroxymethyl dihydropterin → H+ + AMP + 6-hydroxymethyl-dihydropterin pyrophosphate | cytosol | 2.7.6.3 | Psychrobacter_sp._S23_bc19__testmultiplegenomes.RAST.CDS.2693 | -
R_rxn02201: 2 amino 4 hydroxy 6 hydroxymethyl 7 8 dihydropteridine diphosphate 4 aminobenzoate 2 amino 4 hydroxydihydropteridine 6 methenyltransferase | 4-Aminobenzoate + 6-hydroxymethyl-dihydropterin pyrophosphate → H+ + Diphosphate + Dihydropteroate | cytosol | 2.5.1.15 | Psychrobacter_sp._S23_bc19__testmultiplegenomes.RAST.CDS.322 or Psychrobacter_sp._S23_bc19__testmultiplegenomes.RAST.CDS.2693 | -
R_rxn01257: chorismate L glutamine aminotransferase | L-Glutamine + Chorismate ⇌ L-Glutamate + 4-amino-4-deoxychorismate | cytosol | 2.6.1.85 | Psychrobacter_sp._S23_bc19__testmultiplegenomes.RAST.CDS.1432 or Psychrobacter_sp._S23_bc19__testmultiplegenomes.RAST.CDS.114 | -
R_rxn03841: 4 amino 4 deoxychorismate pyruvate lyase | 4-amino-4-deoxychorismate → H+ + Pyruvate + 4-Aminobenzoate | cytosol | 4.1.3.38 | Psychrobacter_sp._S23_bc19__testmultiplegenomes.RAST.CDS.2656 | -